One subsystem of GCA_900106755.1 (dienerlab/2026_strain_course), a genome-scale metabolic model of an organism or community that the file does not name: 5 reactions and 2 genes.

1. murein D,D-carboxypeptidase (murein5p5p) (periplasm), EC 3.4.16.4
   H2O + two linked disacharide pentapeptide murein units (uncrosslinked, middle of chain) <=> D-Alanine + two linked disacharide pentapeptide and tetrapeptide murein units (uncrosslinked, middle of chain)  (cytosol)
   Genes: FNNN01000012_1_38 or FNNN01000025_1_36

2. murein D,D-carboxypeptidase (murein5px4p) (periplasm), EC 3.4.16.4
   D-Alanine + two disacharide linked murein units, tetrapeptide corsslinked tetrapeptide (A2pm->D-ala) (middle of chain) => H2O + two disacharide linked murein units, pentapeptide crosslinked tetrapeptide (A2pm->D-ala) (middle of chain)  (cytosol)
   Genes: FNNN01000012_1_38 or FNNN01000025_1_36

3. murein D,D-carboxypeptidase (murein5px4px4p) (periplasm), EC 3.4.16.4
   D-Alanine + three disacharide linked murein units (tetrapeptide crosslinked tetrapeptide (A2pm->D-ala) & tetrapeptide corsslinked tetrapeptide (A2pm->D-ala)) (middle of chain) => H2O + three disacharide linked murein units (pentapeptide crosslinked tetrapeptide (A2pm->D-ala) tetrapeptide corsslinked tetrapeptide (A2pm->D-ala)) (middle of chain)  (cytosol)
   Genes: FNNN01000012_1_38 or FNNN01000025_1_36

4. murein D,D-carboxypeptidase (murein5p4p) (periplasm), EC 3.4.16.4
   H2O + two linked disacharide pentapeptide and tetrapeptide murein units (uncrosslinked, middle of chain) <=> D-Alanine + two linked disacharide tetrapeptide murein units (uncrosslinked, middle of chain)  (cytosol)
   Genes: FNNN01000012_1_38 or FNNN01000025_1_36

5. murein D,D-carboxypeptidase (murein5p3p) (periplasm), EC 3.4.16.4
   H2O + two linked disacharide pentapeptide and tripeptide murein units (uncrosslinked, middle of chain) <=> D-Alanine + two linked disacharide tetrapeptide and tripeptide murein units (uncrosslinked, middle of chain)  (cytosol)
   Genes: FNNN01000012_1_38 or FNNN01000025_1_36

Subsystem: peptidoglycan maturation (meso-diaminopimelate containing)